Pentose phosphate pathway in Campylobacter coli 202 04
Subsystem of AGORA2 Campylobacter coli 202 04, a genome-scale metabolic model of Campylobacter coli 202 04, version 2.01. It holds 8 reactions and 9 genes.

reaction | equation | compartment | EC | gene rule | PMID
FBA3: Sedoheptulose 1,7-bisphosphate D-glyceraldehyde-3-phosphate-lyase | Sedoheptulose 1,7-bisphosphate ⇌ Dihydroxyacetone phosphate + D-Erythrose 4-phosphate | cytosol | 4.1.2.13 | CCO69_RS02040 | -
TALA: Transaldolase | Glyceraldehyde 3-phosphate + Sedoheptulose 7-phosphate ⇌ D-Erythrose 4-phosphate + D-Fructose 6-phosphate | cytosol | 2.2.1.2 | 887299.3.473_41.peg | -
TKT2: Transketolase | D-Erythrose 4-phosphate + D-xylulose 5-phosphate(2-) ⇌ D-Fructose 6-phosphate + Glyceraldehyde 3-phosphate | cytosol | 2.2.1.1 | 887299.3.829_42.peg | -
TDPGAT: D-xylulose-5-phosphate:thiamin diphosphate glycolaldehydetransferase | H+ + Thiamine diphosphate + D-xylulose 5-phosphate(2-) ⇌ alpha,beta-Dihydroxyethyl-ThDP + Glyceraldehyde 3-phosphate | cytosol | - | WP_002794038.1 | -
TKT1: Transketolase | alpha-D-Ribose 5-phosphate + D-xylulose 5-phosphate(2-) ⇌ Glyceraldehyde 3-phosphate + Sedoheptulose 7-phosphate | cytosol | 2.2.1.1 | 887299.3.829_42.peg | -
PRPPS: Phosphoribosylpyrophosphate Synthetase | ATP + alpha-D-Ribose 5-phosphate ⇌ AMP + H+ + 5-Phospho-alpha-D-ribose 1-diphosphate | cytosol | 2.7.6.1 | FOC43_RS02890 [WP_002779602.1] or CCO69_RS04100 | -
RPI: Ribose-5-Phosphate Isomerase | alpha-D-Ribose 5-phosphate ⇌ D-ribulose 5-phosphate(2-) | cytosol | 5.3.1.6 | 887299.3.911_40.peg | -
RPE: Ribulose 5-Phosphate 3-Epimerase | D-ribulose 5-phosphate(2-) ⇌ D-xylulose 5-phosphate(2-) | cytosol | 5.1.3.1 | rpe [WP_002783571.1] or CCO69_RS02430 | -

Genes: CCO69_RS02040, FOC43_RS02890, CCO69_RS04100, rpe, CCO69_RS02430, 887299.3.911_40.peg, 887299.3.473_41.peg, WP_002794038.1, 887299.3.829_42.peg